Gut microbiome atlas model msp_1040c: alpha-Linolenic acid metabolism
Organism: Colibacter massiliensis (metagenomic species pangenome msp_1040c)
3 reactions.
The model file names no subsystems; reactions are grouped by the subsystem or pathway that their identifiers have in BiGG, VMH, KEGG or MetaCyc, so a group may be only a fragment of its pathway.

- H2O + trans-2-Enoyl-OPC8-CoA -> 3-Hydroxy-OPC8-CoA in the cytosol. rxn07679 (EC 4.2.1.17, 4.2.1.74), no gene assigned.
- H2O + trans-2-Enoyl-OPC6-CoA -> 3-Hydroxy-OPC6-CoA in the cytosol. rxn07683 (EC 4.2.1.17, 4.2.1.74), no gene assigned.
- H2O + trans-2-Enoyl-OPC4-CoA -> 3-Hydroxy-OPC4-CoA in the cytosol. rxn07687 (EC 4.2.1.17, 4.2.1.74), no gene assigned.